Limonene and pinene degradation in an organism or community that the file does not name
Subsystem of bigg_universe (cdanielmachado/carveme), a genome-scale metabolic model of an organism or community that the file does not name. It holds 9 reactions.
The model file names no subsystems; reactions are grouped by the subsystem or pathway that their identifiers have in BiGG, VMH, KEGG or MetaCyc, so a group may be only a fragment of its pathway.

reaction | equation | compartment | EC | gene rule | PMID
C2M26DCOAHLm: Cis-2-Methyl-5-isopropylhexa-2,5-dienoyl-CoA hydro-lyase (m) | Cis-2-Methyl-5-isopropylhexa-2,5-dienoyl-CoA + H2O ⇌ 3-Hydroxy-2,6-dimethyl-5-methylene-heptanoyl-CoA | mitochondria | 4.2.1.17 | - | -
T2M26DCOAHLm: Trans-2-Methyl-5-isopropylhexa-2,5-dienoyl-CoA hydro-lyase (m) | H2O + Trans-2-Methyl-5-isopropylhexa-2,5-dienoyl-CoA ⇌ 3-Hydroxy-2,6-dimethyl-5-methylene-heptanoyl-CoA | mitochondria | 4.2.1.17 | - | -
C2M26DCOAHLx: Cis-2-Methyl-5-isopropylhexa-2,5-dienoyl-CoA hydro-lyase (x) | Cis-2-Methyl-5-isopropylhexa-2,5-dienoyl-CoA + H2O ⇌ 3-Hydroxy-2,6-dimethyl-5-methylene-heptanoyl-CoA | peroxisome/glyoxysome | 4.2.1.17 | - | -
T2M26DCOAHLx: Trans-2-Methyl-5-isopropylhexa-2,5-dienoyl-CoA hydro-lyase (x) | H2O + Trans-2-Methyl-5-isopropylhexa-2,5-dienoyl-CoA ⇌ 3-Hydroxy-2,6-dimethyl-5-methylene-heptanoyl-CoA | peroxisome/glyoxysome | 4.2.1.17 | - | -
P4502C92: Cytochrome P450 2C9 | H+ + Limnen c + NADPH + O2 ⇌ (-)-trans-carveol + H2O + NADP+ | cytosol | - | - | -
P4502C93: Cytochrome P450 2C9 | H+ + Limnen c + NADPH + O2 ⇌ H2O + NADP+ + Perillyl alcohol | cytosol | 1.14.13.49 | - | -
P4502C94: Cytochrome P450 2C9 | (+)-alpha-Pinene + H+ + NADPH + O2 ⇌ Alpha-Pinene-oxide + H2O + NADP+ | cytosol | - | - | -
PYLALDOX: Perillyl aldehyde:NAD+ oxidoreductase | H2O + NAD+ + Perillyl aldehyde ⇌ 2 H+ + NADH + Perillic acid | cytosol | 1.2.1.3 | - | -
PYLALDOXm: Perillyl aldehyde:NAD+ oxidoreductase (m) | H2O + NAD+ + Perillyl aldehyde ⇌ 2 H+ + NADH + Perillic acid | mitochondria | 1.2.1.3 | - | -